SRR22360816_bin.25 (ParkinsonLab/Chicken_microbiome): p-cymene degradation to p-cumate
Organism: an organism or community that the file does not name
5 reactions and 1 gene.

1. Benzaldehyde:NAD+ oxidoreductase, EC 1.2.1.28
   H2O + NAD + Benzaldehyde <-> 2 H+ + NADH + Benzoate  (cytosol)
   Genes: k141_96311_4138_2714
   KEGG R01419, R01486; MetaNetX MNXR96365

2. Gentisate aldehyde:NAD+ oxidoreductase, EC 1.2.1.29
   H2O + NAD + Gentisate aldehyde <-> 2 H+ + NADH + Gentisate  (cytosol)
   Genes: k141_96311_4138_2714
   KEGG R02655; MetaNetX MNXR105348

3. 4-Hydroxyphenylacetaldehyde:NAD+ oxidoreductase, EC 1.2.1.53
   H2O + NAD + 4-Hydroxyphenylacetaldehyde <-> 2 H+ + NADH + 4-Hydroxyphenylacetate  (cytosol)
   Genes: k141_96311_4138_2714
   MetaNetX MNXR95004

4. 3,4-Dihydroxyphenylacetaldehyde:NAD+ oxidoreductase, EC 1.2.1.5
   H2O + NAD + Protocatechuatealdehyde <-> 2 H+ + NADH + Homoprotocatechuate  (cytosol)
   Genes: k141_96311_4138_2714
   KEGG R03300; MetaNetX MNXR94831

5. p-cumic aldehyde:NAD+ oxidoreductase, EC 1.2.1.29
   H2O + NAD + Cuminaldehyde <-> 2 H+ + NADH + p-Cumate  (cytosol)
   Genes: k141_96311_4138_2714
   KEGG R05235; MetaNetX MNXR109411